A KEGG organism pathway
Organism: Helicobacter pylori F57 (Prokaryotes > Bacteria > Campylobacterota > Helicobacter) (part 2 of 4)
Derived from the reference map by orthology, which does not show that the pathway is active here.

Reaction sequence 19:
(5) Cyclic dehypoxanthine futalosine <=> 1,4-Dihydroxy-6-naphthoate. Cyclic dehypoxanthine futalosine <=> 1,4-Dihydroxy-6-naphthoate + Glycerone (R08589, EC 4.1.99.29). Catalysed by 5,8-dihydroxy-2-naphthoate synthase: HPF57_0172.

Reaction sequence 20:
(1) IMP <=> N6-(1,2-Dicarboxyethyl)-AMP. GTP + IMP + L-Aspartate <=> GDP + Orthophosphate + N6-(1,2-Dicarboxyethyl)-AMP (R01135, EC 6.3.4.4). Catalysed by adenylosuccinate synthase: purA (HPF57_0273).
(2) N6-(1,2-Dicarboxyethyl)-AMP <=> AMP. N6-(1,2-Dicarboxyethyl)-AMP <=> Fumarate + AMP (R01083, EC 4.3.2.2). Catalysed by adenylosuccinate lyase: purB (HPF57_1075).
(3) AMP <=> ADP. ATP + AMP <=> 2 ADP (R00127, EC 2.7.4.3). Catalysed by adenylate kinase: adk (HPF57_0641).
(4) ADP <=> ATP. ATP + NDP <=> ADP + Nucleoside triphosphate (R00331, EC 2.7.4.6). Catalysed by nucleoside-diphosphate kinase: ndk.

Reaction sequence 21:
(1) D-Ribulose 5-phosphate <=> D-Arabinose 5-phosphate. D-Arabinose 5-phosphate <=> D-Ribulose 5-phosphate (R01530, EC 5.3.1.13). Catalysed by arabinose-5-phosphate isomerase: HPF57_1341.
(2) D-Arabinose 5-phosphate <=> 3-Deoxy-D-manno-octulosonate 8-phosphate. 3-Deoxy-D-manno-octulosonate 8-phosphate + Orthophosphate <=> Phosphoenolpyruvate + D-Arabinose 5-phosphate + H2O (R03254, EC 2.5.1.55). Catalysed by 2-dehydro-3-deoxyphosphooctonate aldolase (KDO 8-P synthase): kdsA (HPF57_0003).
(3) 3-Deoxy-D-manno-octulosonate 8-phosphate <=> 3-Deoxy-D-manno-octulosonate. 3-Deoxy-D-manno-octulosonate 8-phosphate + H2O <=> 3-Deoxy-D-manno-octulosonate + Orthophosphate (R03350, EC 3.1.3.45). Catalysed by 3-deoxy-D-manno-octulosonate 8-phosphate phosphatase (KDO 8-P phosphatase): HPF57_1505.
(4) 3-Deoxy-D-manno-octulosonate <=> CMP-3-deoxy-D-manno-octulosonate. CTP + 3-Deoxy-D-manno-octulosonate <=> Diphosphate + CMP-3-deoxy-D-manno-octulosonate (R03351, EC 2.7.7.38). Catalysed by 3-deoxy-manno-octulosonate cytidylyltransferase (CMP-KDO synthetase): kdsB (HPF57_0249).

Reaction sequence 22:
(1) beta-D-Glucose 6-phosphate <=> D-Glucono-1,5-lactone 6-phosphate. beta-D-Glucose 6-phosphate + NADP+ <=> D-Glucono-1,5-lactone 6-phosphate + NADPH + H+ (R02736, EC 1.1.1.363, 1.1.1.49). Catalysed by glucose-6-phosphate 1-dehydrogenase: zwf (HPF57_1063).
(2) D-Glucono-1,5-lactone 6-phosphate <=> 6-Phospho-D-gluconate. D-Glucono-1,5-lactone 6-phosphate + H2O <=> 6-Phospho-D-gluconate (R02035, EC 3.1.1.31). Catalysed by 6-phosphogluconolactonase: HPF57_1064.
(3) 6-Phospho-D-gluconate <=> 2-Dehydro-3-deoxy-6-phospho-D-gluconate. 6-Phospho-D-gluconate <=> 2-Dehydro-3-deoxy-6-phospho-D-gluconate + H2O (R02036, EC 4.2.1.12). Catalysed by phosphogluconate dehydratase: edd (HPF57_1062).
(4) 2-Dehydro-3-deoxy-6-phospho-D-gluconate <=> D-Glyceraldehyde 3-phosphate + Pyruvate (R05605, EC 4.1.2.14). Catalysed by 2-dehydro-3-deoxyphosphogluconate aldolase / (4S)-4-hydroxy-2-oxoglutarate aldolase: eda (HPF57_1061).

Reaction sequence 23 (genes listed for only part of it):
(1) Acetyl-CoA <=> Malonyl-CoA. ATP + Acetyl-CoA + HCO3- <=> ADP + Orthophosphate + Malonyl-CoA (R00742, EC 6.4.1.2). Catalysed by acetyl-CoA carboxylase, biotin carboxylase subunit: accC (HPF57_1047); acetyl-CoA carboxylase carboxyl transferase subunit alpha: accA (HPF57_0583); acetyl-CoA carboxylase carboxyl transferase subunit beta: accD (HPF57_0959); acetyl-CoA carboxylase biotin carboxyl carrier protein: accB (HPF57_1046).
(2) Malonyl-CoA <=> Malonyl-[acyl-carrier protein]. Malonyl-CoA + Acyl-carrier protein <=> CoA + Malonyl-[acyl-carrier protein] (R01626, EC 2.3.1.39). Catalysed by [acyl-carrier-protein] S-malonyltransferase: fabD (HPF57_0145).
(3) From the substrate of step 1: Acetyl-CoA <=> Acetyl-[acyl-carrier protein]. Reaction R01624. No gene is listed for this step.
(4) Acetyl-[acyl-carrier protein] + Malonyl-[acyl-carrier protein] <=> Acetoacetyl-[acp]. Reaction R04355 (fabB), as in step 1 of reaction sequence 1.
Alternative to steps 3-4: Acetyl-CoA + Malonyl-[acyl-carrier protein] <=> Acetoacetyl-[acp]. Acetyl-CoA + Malonyl-[acyl-carrier protein] <=> Acetoacetyl-[acp] + CoA + CO2 (R10707, EC 2.3.1.180). Catalysed by 3-oxoacyl-[acyl-carrier-protein] synthase III: fabH (HPF57_0220).

Reaction sequence 24:
(1) 5-(2-Hydroxyethyl)-4-methylthiazole <=> 4-Methyl-5-(2-phosphooxyethyl)thiazole. ATP + 5-(2-Hydroxyethyl)-4-methylthiazole <=> ADP + 4-Methyl-5-(2-phosphooxyethyl)thiazole (R04448, EC 2.7.1.50). Catalysed by hydroxyethylthiazole kinase: thiM (HPF57_0867).
(2) New starting compound: 4-Amino-5-hydroxymethyl-2-methylpyrimidine <=> 4-Amino-2-methyl-5-(phosphooxymethyl)pyrimidine. ATP + 4-Amino-5-hydroxymethyl-2-methylpyrimidine <=> ADP + 4-Amino-2-methyl-5-(phosphooxymethyl)pyrimidine (R03471, EC 2.7.1.49). Catalysed by hydroxymethylpyrimidine/phosphomethylpyrimidine kinase: thiD (HPF57_0866).
(3) 4-Amino-2-methyl-5-(phosphooxymethyl)pyrimidine <=> 4-Amino-5-hydroxymethyl-2-methylpyrimidine diphosphate. ATP + 4-Amino-2-methyl-5-(phosphooxymethyl)pyrimidine <=> ADP + 4-Amino-5-hydroxymethyl-2-methylpyrimidine diphosphate (R04509, EC 2.7.4.7). Catalysed by hydroxymethylpyrimidine/phosphomethylpyrimidine kinase: thiD.
(4) 4-Amino-5-hydroxymethyl-2-methylpyrimidine diphosphate + 4-Methyl-5-(2-phosphooxyethyl)thiazole <=> Thiamin monophosphate. 4-Amino-5-hydroxymethyl-2-methylpyrimidine diphosphate + 4-Methyl-5-(2-phosphooxyethyl)thiazole <=> Diphosphate + Thiamin monophosphate (R03223, EC 2.5.1.3). Catalysed by thiamine-phosphate pyrophosphorylase: thiE (HPF57_0865).

Reaction sequence 25:
(1) alpha-D-Glucose <=> alpha-D-Glucose 6-phosphate. ATP + alpha-D-Glucose <=> ADP + alpha-D-Glucose 6-phosphate (R01786, EC 2.7.1.2). Catalysed by glucokinase: glk (HPF57_1065).
(2) alpha-D-Glucose 6-phosphate <=> D-Glucose 1-phosphate. D-Glucose 1-phosphate <=> alpha-D-Glucose 6-phosphate (R00959, EC 5.4.2.2). Catalysed by phosphomannomutase / phosphoglucomutase: algC (HPF57_1234).
(3) D-Glucose 1-phosphate <=> UDP-glucose. UTP + D-Glucose 1-phosphate <=> Diphosphate + UDP-glucose (R00289, EC 2.7.7.9). Catalysed by UTP--glucose-1-phosphate uridylyltransferase: galU (HPF57_0669).

Reaction sequence 26:
(1) Phosphatidate <=> CDP-diacylglycerol. CTP + Phosphatidate <=> Diphosphate + CDP-diacylglycerol (R01799, EC 2.7.7.41). Catalysed by phosphatidate cytidylyltransferase: cdsA (HPF57_0234).
(2) CDP-diacylglycerol <=> Phosphatidylserine. CDP-diacylglycerol + L-Serine <=> CMP + Phosphatidylserine (R01800, EC 2.7.8.8). Catalysed by CDP-diacylglycerol---serine O-phosphatidyltransferase: pssA (HPF57_0429).
(3) Phosphatidylserine <=> Phosphatidylethanolamine. Phosphatidylserine <=> Phosphatidylethanolamine + CO2 (R02055, EC 4.1.1.65). Catalysed by phosphatidylserine decarboxylase: psd (HPF57_0043).

Reaction sequence 27:
(1) L-Serine <=> O-Acetyl-L-serine. L-Serine + Acetyl-CoA <=> O-Acetyl-L-serine + CoA (R00586, EC 2.3.1.30). Catalysed by serine O-acetyltransferase: cysE (HPF57_1172).
(2) O-Acetyl-L-serine + Hydrogen sulfide <=> L-Cysteine. O-Acetyl-L-serine + Hydrogen sulfide <=> L-Cysteine + Acetate (R00897, EC 2.5.1.47). Catalysed by cysteine synthase: cysK (HPF57_0128).

Reaction sequence 28:
(1) Acetyl-CoA <=> Acetyl phosphate. Acetyl-CoA + Orthophosphate <=> CoA + Acetyl phosphate (R00230, EC 2.3.1.8). Catalysed by phosphate acetyltransferase: pta (HPF57_0915).
(2) Acetyl phosphate <=> Acetate. ATP + Acetate <=> ADP + Acetyl phosphate (R00315, EC 2.7.2.1). Catalysed by acetate kinase: ackA (HPF57_0914).

Reaction sequence 29:
(1) L-Proline <=> (S)-1-Pyrroline-5-carboxylate. L-Proline + Quinone <=> (S)-1-Pyrroline-5-carboxylate + Hydroquinone (R01253, EC 1.5.5.2). Catalysed by RHH-type transcriptional regulator, proline utilization regulon repressor / proline dehydrogenase / delta 1-pyrroline-5-carboxylate dehydrogenase: putA (HPF57_0063).
(2) (S)-1-Pyrroline-5-carboxylate <=> L-Glutamate 5-semialdehyde. L-Glutamate 5-semialdehyde <=> (S)-1-Pyrroline-5-carboxylate + H2O (R03314). Non-enzymatic.
(3) L-Glutamate 5-semialdehyde <=> L-Glutamate. L-Glutamate 5-semialdehyde + NADP+ + H2O <=> L-Glutamate + NADPH + H+ (R13148, EC 1.2.1.88). Catalysed by RHH-type transcriptional regulator, proline utilization regulon repressor / proline dehydrogenase / delta 1-pyrroline-5-carboxylate dehydrogenase: putA.

Reaction sequence 30:
(1) GDP-mannose <=> GDP-4-dehydro-6-deoxy-D-mannose. GDP-mannose <=> GDP-4-dehydro-6-deoxy-D-mannose + H2O (R00888, EC 4.2.1.47). Catalysed by GDPmannose 4,6-dehydratase: gmd (HPF57_1302).
(2) GDP-4-dehydro-6-deoxy-D-mannose <=> GDP-L-fucose. GDP-L-fucose + NADP+ <=> GDP-4-dehydro-6-deoxy-D-mannose + NADPH + H+ (R05692, EC 1.1.1.271). Catalysed by GDP-L-fucose synthase: nolK (HPF57_1301).

Reaction sequence 31 (genes listed for only part of it):
(1) Acetyl-CoA + Oxaloacetate <=> Citrate. Reaction R00351 (gltA), as in step 1 of reaction sequence 6.
(2) Citrate <=> Isocitrate. Reaction R01325 (acnB), as in step 2 of reaction sequence 6. Then: Reaction R01900 (acnB), as in step 2 of reaction sequence 6. Alternatively: Reaction R01324 (acnB), as in step 2 of reaction sequence 6.
(3) Isocitrate <=> 2-Oxoglutarate. Reaction R01899 (icd), as in step 3 of reaction sequence 6. Then: Reaction R00268 (icd), as in step 3 of reaction sequence 6. Alternatively: Reaction R00267 (icd), as in step 3 of reaction sequence 6.
(4) 2-Oxoglutarate + Enzyme N6-(lipoyl)lysine => [Dihydrolipoyllysine-residue succinyltransferase] S-succinyldihydrolipoyllysine. Reaction R00621 then R03316 or R01700. No gene is listed for this step.
(5) [Dihydrolipoyllysine-residue succinyltransferase] S-succinyldihydrolipoyllysine => Succinyl-CoA + Enzyme N6-(dihydrolipoyl)lysine. Reaction R02570. No gene is listed for this step.
(6) Enzyme N6-(dihydrolipoyl)lysine <=> Enzyme N6-(lipoyl)lysine. Reaction R07618. No gene is listed for this step.
Alternative to steps 4-5: 2-Oxoglutarate <=> Succinyl-CoA. 2 Reduced ferredoxin + Succinyl-CoA + CO2 + 2 H+ <=> 2 Oxidized ferredoxin + 2-Oxoglutarate + CoA (R01197, EC 1.2.7.11, 1.2.7.3). Catalysed by 2-oxoglutarate/2-oxoacid ferredoxin oxidoreductase subunit alpha: oorA (HPF57_0615); 2-oxoglutarate/2-oxoacid ferredoxin oxidoreductase subunit beta: oorB (HPF57_0616); 2-oxoglutarate ferredoxin oxidoreductase subunit delta: oorD (HPF57_0614); 2-oxoglutarate ferredoxin oxidoreductase subunit gamma: oorC (HPF57_0617).
(7) Succinyl-CoA <=> Succinate. Reaction R00405 or R00432 or R00727 or R10343. No gene is listed for this step.
(8) Succinate <=> Fumarate. Quinone + Succinate <=> Hydroquinone + Fumarate (R02164, EC 1.3.5.1). Catalysed by succinate dehydrogenase flavoprotein subunit: frdA (HPF57_0210); succinate dehydrogenase iron-sulfur subunit: frdB (HPF57_0209); succinate dehydrogenase subunit C: frdC (HPF57_0211).
(9) Fumarate <=> (S)-Malate. (S)-Malate <=> Fumarate + H2O (R01082, EC 4.2.1.2). Catalysed by fumarate hydratase, class II: fumC (HPF57_1281).
(10) (S)-Malate <=> Oxaloacetate. (S)-Malate + Quinone <=> Oxaloacetate + Hydroquinone (R00361, EC 1.1.5.4). Catalysed by malate dehydrogenase (quinone): HPF57_0099.

Reaction sequence 32 (genes listed for only part of it):
(1) CO2 + D-Ribulose 1,5-bisphosphate <=> 3-Phospho-D-glycerate. Reaction R00024. No gene is listed for this step.
(2) 3-Phospho-D-glycerate <=> 3-Phospho-D-glyceroyl phosphate. ATP + 3-Phospho-D-glycerate <=> ADP + 3-Phospho-D-glyceroyl phosphate (R01512, EC 2.7.2.3). Catalysed by phosphoglycerate kinase: pgk (HPF57_0057).
(3) 3-Phospho-D-glyceroyl phosphate <=> D-Glyceraldehyde 3-phosphate. D-Glyceraldehyde 3-phosphate + Orthophosphate + NAD+ <=> 3-Phospho-D-glyceroyl phosphate + NADH + H+ (R01061, EC 1.2.1.12). Catalysed by glyceraldehyde 3-phosphate dehydrogenase (phosphorylating): gap_2 (HPF57_0056), gap_1 (HPF57_0930).
(4) D-Glyceraldehyde 3-phosphate <=> Glycerone phosphate (R01015, EC 5.3.1.1). Catalysed by triosephosphate isomerase (TIM): tpiA (HPF57_0212).
(5) D-Glyceraldehyde 3-phosphate + Glycerone phosphate <=> D-Fructose 1,6-bisphosphate. D-Fructose 1,6-bisphosphate <=> Glycerone phosphate + D-Glyceraldehyde 3-phosphate (R01068, EC 4.1.2.13). Catalysed by fructose-bisphosphate aldolase, class II: fba (HPF57_0195).
(6) D-Fructose 1,6-bisphosphate <=> D-Fructose 6-phosphate. D-Fructose 1,6-bisphosphate + H2O <=> D-Fructose 6-phosphate + Orthophosphate (R00762, EC 3.1.3.11). Catalysed by fructose-1,6-bisphosphatase I: fbp (HPF57_1465).
(7) D-Fructose 6-phosphate + D-Glyceraldehyde 3-phosphate <=> D-Erythrose 4-phosphate + D-Xylulose 5-phosphate. Reaction R01067 (tktA), as in step 1 of reaction sequence 15.
(8) D-Erythrose 4-phosphate + Glycerone phosphate <=> Sedoheptulose 1,7-bisphosphate. Sedoheptulose 1,7-bisphosphate <=> Glycerone phosphate + D-Erythrose 4-phosphate (R01829, EC 4.1.2.13). Catalysed by fructose-bisphosphate aldolase, class II: fba.
(9) From the product of step 7: D-Erythrose 4-phosphate + D-Fructose 6-phosphate <=> Sedoheptulose 7-phosphate + D-Glyceraldehyde 3-phosphate. Reaction R08575 (tal), as in step 2 of reaction sequence 15.
(10) From the product of step 8: Sedoheptulose 1,7-bisphosphate <=> Sedoheptulose 7-phosphate. Reaction R01845. No gene is listed for this step.
(11) Sedoheptulose 7-phosphate + D-Glyceraldehyde 3-phosphate <=> D-Ribose 5-phosphate + D-Xylulose 5-phosphate. Reaction R01641 (tktA), as in step 3 of reaction sequence 15.
(12) D-Ribose 5-phosphate <=> D-Ribulose 5-phosphate. Reaction R01056 (rpiB), as in step 5 of reaction sequence 15.
(13) From the product of step 11: D-Xylulose 5-phosphate <=> D-Ribulose 5-phosphate. Reaction R01529 (rpe), as in step 4 of reaction sequence 15.
(14) D-Ribulose 5-phosphate <=> D-Ribulose 1,5-bisphosphate. Reaction R01523. No gene is listed for this step.

Reaction sequence 33 (genes listed for only part of it):
(1) beta-D-Glucose 6-phosphate <=> D-Glucono-1,5-lactone 6-phosphate. Reaction R02736 (zwf), as in step 1 of reaction sequence 22. Alternatively: beta-D-Glucose 6-phosphate + NAD+ <=> D-Glucono-1,5-lactone 6-phosphate + NADH + H+ (R10907, EC 1.1.1.363). Catalysed by glucose-6-phosphate 1-dehydrogenase: zwf.
(2) D-Glucono-1,5-lactone 6-phosphate <=> 6-Phospho-D-gluconate. Reaction R02035 (HPF57_1064), as in step 2 of reaction sequence 22.
(3) 6-Phospho-D-gluconate <=> D-Ribulose 5-phosphate. Reaction R01528 or R10221. No gene is listed for this step.
(4) D-Ribulose 5-phosphate <=> D-Xylulose 5-phosphate. Reaction R01529 (rpe), as in step 4 of reaction sequence 15.
(5) From the product of step 3: D-Ribulose 5-phosphate <=> D-Ribose 5-phosphate. Reaction R01056 (rpiB), as in step 5 of reaction sequence 15.
(6) D-Ribose 5-phosphate + D-Xylulose 5-phosphate <=> Sedoheptulose 7-phosphate + D-Glyceraldehyde 3-phosphate. Reaction R01641 (tktA), as in step 3 of reaction sequence 15.
(7) Sedoheptulose 7-phosphate + D-Glyceraldehyde 3-phosphate <=> D-Erythrose 4-phosphate + D-Fructose 6-phosphate. Reaction R08575 (tal), as in step 2 of reaction sequence 15.
(8) D-Erythrose 4-phosphate + D-Xylulose 5-phosphate <=> D-Fructose 6-phosphate + D-Glyceraldehyde 3-phosphate. Reaction R01067 (tktA), as in step 1 of reaction sequence 15.
(9) D-Fructose 6-phosphate <=> alpha-D-Glucose 6-phosphate. alpha-D-Glucose 6-phosphate <=> D-Fructose 6-phosphate (R13199, EC 5.3.1.9). Catalysed by glucose-6-phosphate isomerase: pgi (HPF57_1128).
(10) alpha-D-Glucose 6-phosphate <=> beta-D-Glucose 6-phosphate (R02739, EC 5.3.1.9). Catalysed by glucose-6-phosphate isomerase: pgi.

Reaction sequence 34 (genes listed for only part of it):
(1) GTP <=> Formamidopyrimidine nucleoside triphosphate. Reaction R00428 (folE, HPF57_0968), as in step 1 of reaction sequence 4.
(2) Formamidopyrimidine nucleoside triphosphate <=> 2,5-Diaminopyrimidine nucleoside triphosphate. Reaction R05046 (folE, HPF57_0968), as in step 2 of reaction sequence 4.
(3) 2,5-Diaminopyrimidine nucleoside triphosphate <=> 2,5-Diamino-6-(5'-triphosphoryl-3',4'-trihydroxy-2'-oxopentyl)-amino-4-oxopyrimidine. Reaction R05048 (folE, HPF57_0968), as in step 3 of reaction sequence 4.
(4) 2,5-Diamino-6-(5'-triphosphoryl-3',4'-trihydroxy-2'-oxopentyl)-amino-4-oxopyrimidine <=> 7,8-Dihydroneopterin 3'-triphosphate. Reaction R04639 (folE, HPF57_0968), as in step 4 of reaction sequence 4.
(5) 7,8-Dihydroneopterin 3'-triphosphate <=> Dihydroneopterin phosphate. Reaction R04638. No gene is listed for this step.
(6) Dihydroneopterin phosphate <=> 7,8-Dihydroneopterin. Reaction R04621. No gene is listed for this step.
(7) 7,8-Dihydroneopterin <=> 6-(Hydroxymethyl)-7,8-dihydropterin. 7,8-Dihydroneopterin <=> Glycolaldehyde + 6-(Hydroxymethyl)-7,8-dihydropterin (R03504, EC 4.1.2.25). Catalysed by 7,8-dihydroneopterin aldolase/epimerase/oxygenase: folB (HPF57_1425).
(8) 6-(Hydroxymethyl)-7,8-dihydropterin <=> 6-Hydroxymethyl-7,8-dihydropterin diphosphate. ATP + 6-(Hydroxymethyl)-7,8-dihydropterin <=> AMP + 6-Hydroxymethyl-7,8-dihydropterin diphosphate (R03503, EC 2.7.6.3). Catalysed by 2-amino-4-hydroxy-6-hydroxymethyldihydropteridine diphosphokinase: folK (HPF57_0463).
(9) From the product of step 7: 6-(Hydroxymethyl)-7,8-dihydropterin <=> Dihydropteroate. 6-(Hydroxymethyl)-7,8-dihydropterin + 4-Aminobenzoate <=> Dihydropteroate + H2O (R03066, EC 2.5.1.15). Catalysed by dihydropteroate synthase: folP (HPF57_1191).
(10) From the product of step 8: 6-Hydroxymethyl-7,8-dihydropterin diphosphate <=> Dihydropteroate. 6-Hydroxymethyl-7,8-dihydropterin diphosphate + 4-Aminobenzoate <=> Diphosphate + Dihydropteroate (R03067, EC 2.5.1.15). Catalysed by dihydropteroate synthase: folP.
(11) Dihydropteroate <=> Dihydrofolate. ATP + Dihydropteroate + L-Glutamate <=> ADP + Orthophosphate + Dihydrofolate (R02237, EC 6.3.2.12, 6.3.2.17). Catalysed by dihydrofolate synthase / folylpolyglutamate synthase: folC (HPF57_1480).
(12) Dihydrofolate <=> Tetrahydrofolate. Reaction R00936 or R00939. No gene is listed for this step.

Reaction sequence 35 (genes listed for only part of it):
(1) UDP-N-acetyl-alpha-D-glucosamine <=> UDP-3-O-(3-hydroxytetradecanoyl)-N-acetylglucosamine. (3R)-3-Hydroxytetradecanoyl-[acyl-carrier protein] + UDP-N-acetyl-alpha-D-glucosamine <=> Acyl-carrier protein + UDP-3-O-(3-hydroxytetradecanoyl)-N-acetylglucosamine (R04567, EC 2.3.1.129). Catalysed by UDP-N-acetylglucosamine acyltransferase: lpxA (HPF57_0029).
(2) UDP-3-O-(3-hydroxytetradecanoyl)-N-acetylglucosamine <=> UDP-3-O-(3-hydroxytetradecanoyl)-D-glucosamine. UDP-3-O-(3-hydroxytetradecanoyl)-N-acetylglucosamine + H2O <=> UDP-3-O-(3-hydroxytetradecanoyl)-D-glucosamine + Acetate (R04587, EC 3.5.1.108). Catalysed by UDP-3-O-[3-hydroxymyristoyl] N-acetylglucosamine deacetylase: lpxC (HPF57_0447).
(3) UDP-3-O-(3-hydroxytetradecanoyl)-D-glucosamine <=> UDP-2,3-bis(3-hydroxytetradecanoyl)glucosamine. UDP-3-O-(3-hydroxytetradecanoyl)-D-glucosamine + (3R)-3-Hydroxytetradecanoyl-[acyl-carrier protein] <=> UDP-2,3-bis(3-hydroxytetradecanoyl)glucosamine + Acyl-carrier protein (R04550, EC 2.3.1.191). Catalysed by UDP-3-O-[3-hydroxymyristoyl] glucosamine N-acyltransferase: lpxD (HPF57_0214).
(4) UDP-2,3-bis(3-hydroxytetradecanoyl)glucosamine <=> Lipid X. UDP-2,3-bis(3-hydroxytetradecanoyl)glucosamine + H2O <=> UMP + Lipid X (R04549, EC 3.6.1.54). Catalysed by UDP-2,3-diacylglucosamine hydrolase: HPF57_1023.
(5) UDP-2,3-bis(3-hydroxytetradecanoyl)glucosamine + Lipid X <=> Lipid A disaccharide. UDP-2,3-bis(3-hydroxytetradecanoyl)glucosamine + Lipid X <=> UDP + Lipid A disaccharide (R04606, EC 2.4.1.182). Catalysed by lipid-A-disaccharide synthase: lpxB (HPF57_0885).
(6) Lipid A disaccharide <=> 2,3,2'3'-Tetrakis(3-hydroxytetradecanoyl)-D-glucosaminyl-1,6-beta-D-glucosamine 1,4'-bisphosphate. ATP + Lipid A disaccharide <=> ADP + 2,3,2'3'-Tetrakis(3-hydroxytetradecanoyl)-D-glucosaminyl-1,6-beta-D-glucosamine 1,4'-bisphosphate (R04657, EC 2.7.1.130). Catalysed by tetraacyldisaccharide 4'-kinase: lpxK (HPF57_0381).
(7) 2,3,2'3'-Tetrakis(3-hydroxytetradecanoyl)-D-glucosaminyl-1,6-beta-D-glucosamine 1,4'-bisphosphate <=> 3-Deoxy-D-manno-octulosonyl-lipid IV(A). 2,3,2'3'-Tetrakis(3-hydroxytetradecanoyl)-D-glucosaminyl-1,6-beta-D-glucosamine 1,4'-bisphosphate + CMP-3-deoxy-D-manno-octulosonate <=> 3-Deoxy-D-manno-octulosonyl-lipid IV(A) + CMP (R04658, EC 2.4.99.12). Catalysed by 3-deoxy-D-manno-octulosonic-acid transferase: waaA (HPF57_0966).
(8) 3-Deoxy-D-manno-octulosonyl-lipid IV(A) <=> KDO2-lipid IVA. 3-Deoxy-D-manno-octulosonyl-lipid IV(A) + CMP-3-deoxy-D-manno-octulosonate <=> KDO2-lipid IVA + CMP (R05074, EC 2.4.99.13). Catalysed by 3-deoxy-D-manno-octulosonic-acid transferase: waaA.
(9) KDO2-lipid IVA <=> Lauroyl-KDO2-lipid IV(A). Dodecanoyl-[acyl-carrier protein] + KDO2-lipid IVA <=> Lauroyl-KDO2-lipid IV(A) + Acyl-carrier protein (R05146, EC 2.3.1.241). Catalysed by Kdo2-lipid IVA lauroyltransferase/acyltransferase: waaM (HPF57_0333).
(10) Lauroyl-KDO2-lipid IV(A) <=> KDO2-lipid A. Reaction R05075. No gene is listed for this step.

Reaction sequence 36 (genes listed for only part of it):
(1) L-Aspartate <=> 4-Phospho-L-aspartate. Reaction R00480 (lysC), as in step 1 of reaction sequence 9.
(2) 4-Phospho-L-aspartate <=> L-Aspartate 4-semialdehyde. Reaction R02291 (asd), as in step 2 of reaction sequence 9.
(3) L-Aspartate 4-semialdehyde <=> (2S,4S)-4-Hydroxy-2,3,4,5-tetrahydrodipicolinate. L-Aspartate 4-semialdehyde + Pyruvate <=> (2S,4S)-4-Hydroxy-2,3,4,5-tetrahydrodipicolinate + H2O (R10147, EC 4.3.3.7). Catalysed by 4-hydroxy-tetrahydrodipicolinate synthase: dapA (HPF57_0485).
(4) (2S,4S)-4-Hydroxy-2,3,4,5-tetrahydrodipicolinate <=> 2,3,4,5-Tetrahydrodipicolinate. 2,3,4,5-Tetrahydrodipicolinate + NAD+ + H2O <=> (2S,4S)-4-Hydroxy-2,3,4,5-tetrahydrodipicolinate + NADH + H+ (R04198, EC 1.17.1.8). Catalysed by 4-hydroxy-tetrahydrodipicolinate reductase: dapB (HPF57_0540). Alternatively: 2,3,4,5-Tetrahydrodipicolinate + NADP+ + H2O <=> (2S,4S)-4-Hydroxy-2,3,4,5-tetrahydrodipicolinate + NADPH + H+ (R04199, EC 1.17.1.8). Catalysed by 4-hydroxy-tetrahydrodipicolinate reductase: dapB.
(5) 2,3,4,5-Tetrahydrodipicolinate <=> N-Succinyl-2-L-amino-6-oxoheptanedioate. Succinyl-CoA + 2,3,4,5-Tetrahydrodipicolinate + H2O <=> CoA + N-Succinyl-2-L-amino-6-oxoheptanedioate (R04365, EC 2.3.1.117). Catalysed by 2,3,4,5-tetrahydropyridine-2,6-dicarboxylate N-succinyltransferase: dapD (HPF57_0651).
(6) N-Succinyl-2-L-amino-6-oxoheptanedioate <=> N-Succinyl-LL-2,6-diaminoheptanedioate. Reaction R04475. No gene is listed for this step.
(7) N-Succinyl-LL-2,6-diaminoheptanedioate <=> LL-2,6-Diaminoheptanedioate. N-Succinyl-LL-2,6-diaminoheptanedioate + H2O <=> Succinate + LL-2,6-Diaminoheptanedioate (R02734, EC 3.5.1.18). Catalysed by succinyl-diaminopimelate desuccinylase: dapE (HPF57_0231).
(8) LL-2,6-Diaminoheptanedioate <=> meso-2,6-Diaminoheptanedioate (R02735, EC 5.1.1.7). Catalysed by diaminopimelate epimerase: dapF (HPF57_0591).
(9) meso-2,6-Diaminoheptanedioate <=> L-Lysine. meso-2,6-Diaminoheptanedioate <=> L-Lysine + CO2 (R00451, EC 4.1.1.20). Catalysed by diaminopimelate decarboxylase: lysA (HPF57_0344).

Reaction sequence 37 (genes listed for only part of it):
(1) Acetyl-CoA <=> Pyruvate. 2 Reduced ferredoxin + Acetyl-CoA + CO2 + 2 H+ <=> 2 Oxidized ferredoxin + Pyruvate + CoA (R01196, EC 1.2.7.1, 1.2.7.11). Catalysed by pyruvate ferredoxin oxidoreductase alpha subunit: porA (HPF57_1073); pyruvate ferredoxin oxidoreductase beta subunit: porB (HPF57_1074); pyruvate ferredoxin oxidoreductase delta subunit: porD (HPF57_1072); pyruvate ferredoxin oxidoreductase gamma subunit: porG (HPF57_1071); 2-oxoglutarate/2-oxoacid ferredoxin oxidoreductase subunit alpha: oorA; 2-oxoglutarate/2-oxoacid ferredoxin oxidoreductase subunit beta: oorB. Alternatively: Pyruvate + CoA + Oxidized flavodoxin <=> Acetyl-CoA + CO2 + Reduced flavodoxin (R10866, EC 1.2.8.1). Catalysed by pyruvate synthase (flavodoxin) subunit A: porA; pyruvate synthase (flavodoxin) subunit B: porB; pyruvate synthase (flavodoxin) subunit C: porG; pyruvate synthase (flavodoxin) subunit D: porD.
(2) Pyruvate <=> Phosphoenolpyruvate. ATP + Pyruvate + H2O <=> AMP + Phosphoenolpyruvate + Orthophosphate (R00199, EC 2.7.9.2). Catalysed by pyruvate, water dikinase: ppsA (HPF57_0117).
(3) Phosphoenolpyruvate <=> Oxaloacetate. Reaction R00345. No gene is listed for this step.
(4) Oxaloacetate <=> (S)-Malate. Reaction R00342. No gene is listed for this step.
(5) (S)-Malate <=> Fumarate. Reaction R01082 (fumC), as in step 9 of reaction sequence 31.
(6) Fumarate <=> Succinate. Reaction R02164 (frdA, frdB, frdC), as in step 8 of reaction sequence 31.
(7) Succinate <=> Succinyl-CoA. Reaction R00405. No gene is listed for this step.
(8) Succinyl-CoA <=> 2-Oxoglutarate. Reaction R01197 (oorA, oorB, oorD, oorC), as in the alternative to steps 4-5 of reaction sequence 31.
(9) 2-Oxoglutarate <=> Isocitrate. Reaction R00267 (icd), as in step 3 of reaction sequence 6.
(10) Isocitrate <=> cis-Aconitate. Reaction R01900 (acnB), as in step 2 of reaction sequence 6.
(11) cis-Aconitate <=> Citrate. Reaction R01325 (acnB), as in step 2 of reaction sequence 6.
(12) Citrate <=> (3S)-Citryl-CoA. Reaction R01322. No gene is listed for this step.
(13) (3S)-Citryl-CoA <=> Oxaloacetate + Acetyl-CoA. Reaction R00354. No gene is listed for this step.

Reaction sequence 38 (genes listed for only part of it):
(1) Malonyl-[acyl-carrier protein] <=> Malonyl-[acp] methyl ester. S-Adenosyl-L-methionine + Malonyl-[acyl-carrier protein] <=> S-Adenosyl-L-homocysteine + Malonyl-[acp] methyl ester (R09543, EC 2.1.1.197). Catalysed by malonyl-CoA O-methyltransferase: bioC (HPF57_1213).
(2) Malonyl-[acp] methyl ester <=> 3-Ketoglutaryl-[acp] methyl ester. Malonyl-[acp] methyl ester + Malonyl-[acyl-carrier protein] <=> 3-Ketoglutaryl-[acp] methyl ester + CO2 + Acyl-carrier protein (R10115, EC 2.3.1.179). Catalysed by 3-oxoacyl-[acyl-carrier-protein] synthase II: fabB.
(3) 3-Ketoglutaryl-[acp] methyl ester <=> 3-Hydroxyglutaryl-[acp] methyl ester. 3-Ketoglutaryl-[acp] methyl ester + NADPH + H+ <=> 3-Hydroxyglutaryl-[acp] methyl ester + NADP+ (R10116, EC 1.1.1.100). Catalysed by 3-oxoacyl-[acyl-carrier protein] reductase: fabG.
(4) 3-Hydroxyglutaryl-[acp] methyl ester <=> Enoylglutaryl-[acp] methyl ester. 3-Hydroxyglutaryl-[acp] methyl ester <=> Enoylglutaryl-[acp] methyl ester + H2O (R10117, EC 4.2.1.59). Catalysed by 3-hydroxyacyl-[acyl-carrier-protein] dehydratase: fabZ.
(5) Enoylglutaryl-[acp] methyl ester <=> Glutaryl-[acp] methyl ester. Enoylglutaryl-[acp] methyl ester + NADPH + H+ <=> Glutaryl-[acp] methyl ester + NADP+ (R10118, EC 1.3.1.10). Catalysed by enoyl-[acyl-carrier protein] reductase I: fabI.
(6) Glutaryl-[acp] methyl ester <=> 3-Ketopimeloyl-[acp] methyl ester. Glutaryl-[acp] methyl ester + Malonyl-[acyl-carrier protein] <=> 3-Ketopimeloyl-[acp] methyl ester + CO2 + Acyl-carrier protein (R10119, EC 2.3.1.179). Catalysed by 3-oxoacyl-[acyl-carrier-protein] synthase II: fabB.
(7) 3-Ketopimeloyl-[acp] methyl ester <=> 3-Hydroxypimeloyl-[acp] methyl ester. 3-Ketopimeloyl-[acp] methyl ester + NADPH + H+ <=> 3-Hydroxypimeloyl-[acp] methyl ester + NADP+ (R10120, EC 1.1.1.100). Catalysed by 3-oxoacyl-[acyl-carrier protein] reductase: fabG.
(8) 3-Hydroxypimeloyl-[acp] methyl ester <=> Enoylpimeloyl-[acp] methyl ester. 3-Hydroxypimeloyl-[acp] methyl ester <=> Enoylpimeloyl-[acp] methyl ester + H2O (R10121, EC 4.2.1.59). Catalysed by 3-hydroxyacyl-[acyl-carrier-protein] dehydratase: fabZ.
(9) Enoylpimeloyl-[acp] methyl ester <=> Pimeloyl-[acyl-carrier protein] methyl ester. Enoylpimeloyl-[acp] methyl ester + NADPH + H+ <=> Pimeloyl-[acyl-carrier protein] methyl ester + NADP+ (R10122, EC 1.3.1.10). Catalysed by enoyl-[acyl-carrier protein] reductase I: fabI.
(10) Pimeloyl-[acyl-carrier protein] methyl ester <=> Pimeloyl-[acyl-carrier protein]. Reaction R09725. No gene is listed for this step.

Reaction sequence 39 (genes listed for only part of it):
(1) GTP <=> 2,5-Diamino-6-(5-phospho-D-ribosylamino)pyrimidin-4(3H)-one. GTP + 4 H2O <=> Formate + 2,5-Diamino-6-(5-phospho-D-ribosylamino)pyrimidin-4(3H)-one + 2 Orthophosphate (R00425, EC 3.5.4.25). Catalysed by GTP cyclohydrolase II: ribA (HPF57_0823); 3,4-dihydroxy 2-butanone 4-phosphate synthase / GTP cyclohydrolase II: ribBA (HPF57_0825).
(2) 2,5-Diamino-6-(5-phospho-D-ribosylamino)pyrimidin-4(3H)-one <=> 5-Amino-6-(5'-phosphoribosylamino)uracil. 2,5-Diamino-6-(5-phospho-D-ribosylamino)pyrimidin-4(3H)-one + H2O <=> 5-Amino-6-(5'-phosphoribosylamino)uracil + Ammonia (R03459, EC 3.5.4.26). Catalysed by diaminohydroxyphosphoribosylaminopyrimidine deaminase / 5-amino-6-(5-phosphoribosylamino)uracil reductase: ribD (HPF57_1420).
(3) 5-Amino-6-(5'-phosphoribosylamino)uracil <=> 5-Amino-6-(5'-phospho-D-ribitylamino)uracil. 5-Amino-6-(5'-phospho-D-ribitylamino)uracil + NADP+ <=> 5-Amino-6-(5'-phosphoribosylamino)uracil + NADPH + H+ (R03458, EC 1.1.1.193). Catalysed by diaminohydroxyphosphoribosylaminopyrimidine deaminase / 5-amino-6-(5-phosphoribosylamino)uracil reductase: ribD.
(4) 5-Amino-6-(5'-phospho-D-ribitylamino)uracil <=> 5-Amino-6-(1-D-ribitylamino)uracil. Reaction R07280. No gene is listed for this step.
(5) New starting compound: D-Ribulose 5-phosphate <=> L-3,4-Dihydroxybutan-2-one 4-phosphate. D-Ribulose 5-phosphate <=> L-3,4-Dihydroxybutan-2-one 4-phosphate + Formate (R07281, EC 4.1.99.12). Catalysed by 3,4-dihydroxy 2-butanone 4-phosphate synthase / GTP cyclohydrolase II: ribBA.
(6) 5-Amino-6-(1-D-ribitylamino)uracil + L-3,4-Dihydroxybutan-2-one 4-phosphate <=> 6,7-Dimethyl-8-(D-ribityl)lumazine. 5-Amino-6-(1-D-ribitylamino)uracil + L-3,4-Dihydroxybutan-2-one 4-phosphate <=> 6,7-Dimethyl-8-(D-ribityl)lumazine + 2 H2O + Orthophosphate (R04457, EC 2.5.1.78). Catalysed by 6,7-dimethyl-8-ribityllumazine synthase: ribH (HPF57_0002).
(7) 6,7-Dimethyl-8-(D-ribityl)lumazine <=> Riboflavin. 2 6,7-Dimethyl-8-(D-ribityl)lumazine <=> Riboflavin + 5-Amino-6-(1-D-ribitylamino)uracil (R00066, EC 2.5.1.9). Catalysed by riboflavin synthase: ribC (HPF57_1509).
(8) Riboflavin <=> FMN. ATP + Riboflavin <=> ADP + FMN (R00549, EC 2.7.1.26). Catalysed by riboflavin kinase / FMN adenylyltransferase: ribF (HPF57_0413).
(9) FMN <=> FAD. ATP + FMN <=> Diphosphate + FAD (R00161, EC 2.7.7.2). Catalysed by riboflavin kinase / FMN adenylyltransferase: ribF.

Reaction sequence 40 (genes listed for only part of it):
(1) alpha-D-Glucose <=> alpha-D-Glucose 6-phosphate. Reaction R01786 (glk), as in step 1 of reaction sequence 25.
(2) alpha-D-Glucose 6-phosphate <=> D-Fructose 6-phosphate. Reaction R13199 (pgi), as in step 9 of reaction sequence 33.
(3) D-Fructose 6-phosphate <=> D-Fructose 1,6-bisphosphate. Reaction R00756 or R05805. No gene is listed for this step.
(4) D-Fructose 1,6-bisphosphate <=> Glycerone phosphate + D-Glyceraldehyde 3-phosphate. Reaction R01068 (fba), as in step 5 of reaction sequence 32.
(5) Glycerone phosphate <=> D-Glyceraldehyde 3-phosphate. Reaction R01015 (tpiA), as in step 4 of reaction sequence 32.
(6) D-Glyceraldehyde 3-phosphate <=> 3-Phospho-D-glyceroyl phosphate. Reaction R01061 (gap_2, gap_1), as in step 3 of reaction sequence 32.
(7) 3-Phospho-D-glyceroyl phosphate <=> 3-Phospho-D-glycerate. Reaction R01512 (pgk), as in step 2 of reaction sequence 32.
(8) 3-Phospho-D-glycerate <=> 2-Phospho-D-glycerate. 2-Phospho-D-glycerate <=> 3-Phospho-D-glycerate (R01518, EC 5.4.2.12). Catalysed by 2,3-bisphosphoglycerate-independent phosphoglycerate mutase: pgm (HPF57_0983).
(9) 2-Phospho-D-glycerate <=> Phosphoenolpyruvate. 2-Phospho-D-glycerate <=> Phosphoenolpyruvate + H2O (R00658, EC 4.2.1.11). Catalysed by enolase 1/2/3: eno (HPF57_0174).
(10) Phosphoenolpyruvate <=> Pyruvate. Reaction R00200. No gene is listed for this step.

Reaction sequence 41:
(1) D-Glyceraldehyde 3-phosphate + Pyruvate <=> 1-Deoxy-D-xylulose 5-phosphate. Pyruvate + D-Glyceraldehyde 3-phosphate <=> 1-Deoxy-D-xylulose 5-phosphate + CO2 (R05636, EC 2.2.1.7). Catalysed by 1-deoxy-D-xylulose-5-phosphate synthase: dxs (HPF57_0404).
(2) 1-Deoxy-D-xylulose 5-phosphate <=> 2-C-Methyl-D-erythritol 4-phosphate. 2-C-Methyl-D-erythritol 4-phosphate + NADP+ <=> 1-Deoxy-D-xylulose 5-phosphate + NADPH + H+ (R05688, EC 1.1.1.267). Catalysed by 1-deoxy-D-xylulose-5-phosphate reductoisomerase: dxr (HPF57_0235).
(3) 2-C-Methyl-D-erythritol 4-phosphate <=> 4-(Cytidine 5'-diphospho)-2-C-methyl-D-erythritol. 2-C-Methyl-D-erythritol 4-phosphate + CTP <=> 4-(Cytidine 5'-diphospho)-2-C-methyl-D-erythritol + Diphosphate (R05633, EC 2.7.7.60). Catalysed by 2-C-methyl-D-erythritol 4-phosphate cytidylyltransferase / 2-C-methyl-D-erythritol 2,4-cyclodiphosphate synthase: ispDF (HPF57_0479).

Name of this pathway: Metabolic pathways - Helicobacter pylori F57
KEGG pathway hex01100
